A KEGG organism pathway
Organism: Blattabacterium sp. (Cryptocercus kyebangensis) (Prokaryotes > Bacteria > Bacteroidota > Blattabacterium)
Genes are placed on KEGG's reference pathway by orthology. The organism may not use every step.

[Reactions]
* 2-Oxo-3-hydroxy-4-phosphobutanoate <=> O-Phospho-4-hydroxy-L-threonine. O-Phospho-4-hydroxy-L-threonine + 2-Oxoglutarate <=> 2-Oxo-3-hydroxy-4-phosphobutanoate + L-Glutamate (R05085, EC 2.6.1.52). Catalysed by phosphoserine aminotransferase: DM815_02120.
* 3-Amino-2-oxopropyl phosphate => Pyridoxine phosphate. 3-Amino-2-oxopropyl phosphate + 1-Deoxy-D-xylulose 5-phosphate <=> Pyridoxine phosphate + Orthophosphate + 2 H2O (R05838, EC 2.6.99.2). Catalysed by pyridoxine 5-phosphate synthase: DM815_00080.
* Pyridoxine phosphate => Pyridoxal phosphate. Pyridoxine phosphate + Oxygen <=> Hydrogen peroxide + Pyridoxal phosphate (R00278, EC 1.4.3.5). Catalysed by pyridoxamine 5'-phosphate oxidase: pdxH (DM815_00250).
* Pyridoxine <=> Pyridoxal. Pyridoxine + Oxygen <=> Pyridoxal + Hydrogen peroxide (R01711, EC 1.4.3.5). Catalysed by pyridoxamine 5'-phosphate oxidase: pdxH.
* Pyridoxamine phosphate => Pyridoxal phosphate. Pyridoxamine phosphate + H2O + Oxygen <=> Pyridoxal phosphate + Ammonia + Hydrogen peroxide (R00277, EC 1.4.3.5). Catalysed by pyridoxamine 5'-phosphate oxidase: pdxH.
* Pyridoxamine <=> Pyridoxal. Pyridoxamine + H2O + Oxygen <=> Pyridoxal + Ammonia + Hydrogen peroxide (R01710, EC 1.4.3.5). Catalysed by pyridoxamine 5'-phosphate oxidase: pdxH.

The pathway described above: Vitamin B6 metabolism - Blattabacterium sp. (Cryptocercus kyebangensis)
KEGG pathway blck00750
Class: Metabolism > Metabolism of cofactors and vitamins
